bin23.fa_assembly.RAST.mdl (vicru93/Community-scale-metabolic-modelling-in-AD): Methane metabolism
Organism: an organism or community that the file does not name
5 reactions and 8 genes.
The model file names no subsystems; reactions are grouped by the subsystem or pathway that their identifiers have in BiGG, VMH, KEGG or MetaCyc, so a group may be only a fragment of its pathway.

1. 5,10-Methylenetetrahydromethanopterin:coenzyme-F420 oxidoreductase (rxn03085_c0), EC 1.5.98.2, 1.5.99.11
   Reduced coenzyme F420 + 5,10-Methylenetetrahydromethanopterin <-> Coenzyme F420 + 5-Methyl-H4MPT  (cytosol)
   Genes: bin23.fa_assembly.RAST.CDS.2375 and bin23.fa_assembly.RAST.CDS.2375_mRNA

2. S-(hydroxymethyl)glutathione synthase (rxn04791_c0), EC 4.4.1.22
   GSH + Formaldehyde <-> S-(Hydroxymethyl)glutathione  (cytosol)

3. ATP:D-fructose-6-phosphate 1-phosphotransferase (rxn00545_c0), EC 2.7.1.11
   ATP + D-fructose-6-phosphate -> ADP + H+ + D-fructose-1,6-bisphosphate  (cytosol)
   Genes: bin23.fa_assembly.RAST.CDS.1441_mRNA and bin23.fa_assembly.RAST.CDS.1441

4. D-Fructose-1,6-bisphosphate 1-phosphohydrolase (rxn00549_c0), EC 3.1.3.11
   H2O + D-fructose-1,6-bisphosphate -> Phosphate + D-fructose-6-phosphate  (cytosol)
   Genes: bin23.fa_assembly.RAST.CDS.359 and bin23.fa_assembly.RAST.CDS.359_mRNA

5. D-fructose-1,6-bisphosphate D-glyceraldehyde-3-phosphate-lyase (glycerone-phosphate-forming) (rxn00786_c0), EC 4.1.2.13
   D-fructose-1,6-bisphosphate <-> Glycerone-phosphate + Glyceraldehyde3-phosphate  (cytosol)
   Genes: bin23.fa_assembly.RAST.CDS.541 and bin23.fa_assembly.RAST.CDS.541_mRNA

Genes: bin23.fa_assembly.RAST.CDS.1441_mRNA, bin23.fa_assembly.RAST.CDS.1441, bin23.fa_assembly.RAST.CDS.359, bin23.fa_assembly.RAST.CDS.359_mRNA, bin23.fa_assembly.RAST.CDS.541, bin23.fa_assembly.RAST.CDS.541_mRNA, bin23.fa_assembly.RAST.CDS.2375, bin23.fa_assembly.RAST.CDS.2375_mRNA